Phenylalanine metabolism in Nitrosomonas sp. (strain Is79A3)
Subsystem of Path2Models BMID000000140629, a genome-scale metabolic model of Nitrosomonas sp. (strain Is79A3). It holds 9 reactions and 8 genes.
The model assigns no subsystems; reactions are grouped by the KEGG pathway of their KEGG reaction, so a group may be only a fragment of its pathway. Arrows are two-way because the pipeline did not curate directions.

1. L-Phenylalanine:2-oxoglutarate aminotransferase (MNXR32168_i), EC 2.6.1.1, 2.6.1.24, 2.6.1.42, 2.6.1.5, 2.6.1.57, 2.6.1.58, 2.6.1.60, 2.6.1.7, 2.6.1.9
   2-oxoglutarate + L-phenylalanine ⇌ keto-phenylpyruvate + L-glutamate  (intracellular)
   Genes: Nit79A3_1048 or Nit79A3_2835 or Nit79A3_1994

2. D-Phenylalanine:2-oxoglutarate aminotransferase (MNXR14849_i), EC 2.6.1.21
   2-oxoglutarate + D-phenylalanine zwitterion ⇌ keto-phenylpyruvate + D-glutamate  (intracellular)
   Genes: Nit79A3_2238

3. L-phenylalanine:NAD+ oxidoreductase (deaminating) (MNXR7121_i), EC 1.4.1.20, 1.4.1.9
   H2O + NAD(+) + L-phenylalanine ⇌ H(+) + NADH(2-) + NH4(+) + keto-phenylpyruvate  (intracellular)
   Genes: Nit79A3_1048 or Nit79A3_1994 or Nit79A3_2835

4. Phenylethylalcohol:NAD+ oxidoreductase (MNXR15084_i), EC 1.1.1.1, 1.1.1.90
   H(+) + NADH(2-) + phenylacetaldehyde ⇌ 2-phenylethanol + NAD(+)  (intracellular)
   Genes: MetaCyc_GH7H_1832_MONOMER

5. acetaldehyde:NAD+ oxidoreductase (CoA-acetylating) (MNXR353_i), EC 1.2.1.10
   H(+) + NADH(2-) + acetyl-CoA(4-) ⇌ CoA + acetaldehyde + NAD(+)  (intracellular)
   Genes: MetaCyc_GH7H_1758_MONOMER

6. (S)-3-hydroxyacyl-CoA:NAD+ oxidoreductase (MNXR60328_i), EC 1.1.1.157, 1.1.1.35
   H(+) + NADH(2-) + 3-oxoadipyl-CoA(5-) ⇌ 3-hydroxyadipyl-CoA + NAD(+)  (intracellular)
   Genes: MetaCyc_GH7H_3015_MONOMER

7. L-Phenylalanine:oxygen oxidoreductase (deaminating) (MNXR10200_i), EC 1.4.3.2
   H2O + dioxygen + L-phenylalanine ⇌ NH4(+) + keto-phenylpyruvate + hydrogen peroxide  (intracellular)
   Genes: Nit79A3_1048 or Nit79A3_1994 or Nit79A3_2835

8. L-phenylalanine:pyruvate aminotransferase (MNXR8072_i), EC 2.6.1.58
   pyruvate + L-phenylalanine ⇌ keto-phenylpyruvate + L-alanine zwitterion  (intracellular)
   Genes: Nit79A3_1048 or Nit79A3_1994 or Nit79A3_2835

9. N-Benzoylglycine amidohydrolase (MNXR3787_i), EC 3.5.1.32
   benzoate + glycine ⇌ N-benzoylglycine + H2O  (intracellular)
   Genes: Nit79A3_0183

Genes: Nit79A3_1048, Nit79A3_2835, Nit79A3_1994, Nit79A3_2238, Nit79A3_0183, MetaCyc_GH7H_1832_MONOMER, MetaCyc_GH7H_1758_MONOMER, MetaCyc_GH7H_3015_MONOMER